Cardiolipin Biosynthesis CL(16:0/18:1(11Z)/18:1(9Z)/18:1(11Z)) (SMP0092646, PW093667)

Organism: Rattus norvegicus
Category: Metabolite Pathway / Metabolic

Description
Cardiolipin (CL) is an important component of the inner mitochondrial membrane where it constitutes about 20% of the total lipid composition. It is essential for the optimal function of numerous enzymes that are involved in mitochondrial energy metabolism (Wikipedia). Cardiolipin biosynthesis occurs mainly in the mitochondria, but there also exists an alternative synthesis route for CDP-diacylglycerol that takes place in the endoplasmic reticulum. This second route may supplement this pathway. All membrane-localized enzymes are coloured dark green in the image. First, dihydroxyacetone phosphate (or glycerone phosphate) from glycolysis is used by the cytosolic enzyme glycerol-3-phosphate dehydrogenase [NAD(+)] to synthesize sn-glycerol 3-phosphate. Second, the mitochondrial outer membrane enzyme glycerol-3-phosphate acyltransferase esterifies an acyl-group to the sn-1 position of sn-glycerol 3-phosphate to form 1-acyl-sn-glycerol 3-phosphate (lysophosphatidic acid or LPA). Third, the enzyme 1-acyl-sn-glycerol-3-phosphate acyltransferase converts LPA into phosphatidic acid (PA or 1,2-diacyl-sn-glycerol 3-phosphate) by esterifying an acyl-group to the sn-2 position of the glycerol backbone. PA is then transferred to the inner mitochondrial membrane to continue cardiolipin synthesis. Fourth, magnesium-dependent phosphatidate cytidylyltransferase catalyzes the conversion of PA into CDP-diacylglycerol. Fifth, CDP-diacylglycerol--glycerol-3-phosphate 3-phosphatidyltransferase synthesizes phosphatidylglycerophosphate (PGP). Sixth, phosphatidylglycerophosphatase and protein-tyrosine phosphatase dephosphorylates PGP to form phosphatidylglycerol (PG). Last, cardiolipin synthase catalyzes the synthesis of cardiolipin by transferring a phosphatidyl group from a second CDP-diacylglycerol to PG. It requires a divalent metal cation cofactor.

Proteins
Phosphatidate cytidylyltransferase (Cds2, G3V8W2); Phosphatidylglycerophosphatase and protein-tyrosine phosphatase 1 (Ptpmt1, G3V7B6); CDP-diacylglycerol--glycerol-3-phosphate 3-phosphatidyltransferase (Pgs1, D4A5W8); Cardiolipin synthase (CMP-forming) (Crls1, Q5U2V5); Glycerol-3-phosphate dehydrogenase [NAD(+)] (Gpd1l, D3ZAP9); Glycerol-3-phosphate acyltransferase 2, mitochondrial (Gpat2, D3ZI76); 1-acylglycerol-3-phosphate O-acyltransferase 1

Metabolites
CDP-DG(16:0/18:1(11Z)); CDP-DG(18:1(9Z)/18:1(11Z)); CL(16:0/18:1(11Z)/18:1(9Z)/18:1(11Z)); Coenzyme A; Cytidine monophosphate; Cytidine triphosphate; Dihydroxyacetone phosphate; Glycerol 3-phosphate; Hydrogen Ion; LPA(16:0/0:0); NAD; NADH; PA(16:0/18:1(11Z)); PG(16:0/18:1(11Z)); PGP(16:0/18:1(11Z)); Palmityl-CoA; Phosphate; Pyrophosphate; Water; cis-Vaccenoyl-CoA

Reactions
1. NADH + Dihydroxyacetone phosphate + Hydrogen Ion => NAD + Glycerol 3-phosphate; catalysed by Glycerol-3-phosphate dehydrogenase [NAD(+)], cytoplasmic (Gpd1l)
2. Palmityl-CoA + Glycerol 3-phosphate => Coenzyme A + LPA(16:0/0:0); catalysed by Glycerol-3-phosphate acyltransferase 2, mitochondrial (Gpat2)
3. LPA(16:0/0:0) + cis-Vaccenoyl-CoA => Coenzyme A + PA(16:0/18:1(11Z)); catalysed by 1-acylglycerol-3-phosphate O-acyltransferase 1
4. Transport: PA(16:0/18:1(11Z)) [Mitochondrial Outer Membrane] => PA(16:0/18:1(11Z)) [Mitochondrial Inner Membrane]
5. Cytidine triphosphate + PA(16:0/18:1(11Z)) => CDP-DG(16:0/18:1(11Z)) + Pyrophosphate; catalysed by Phosphatidate cytidylyltransferase (Cds2); EC 2.7.7.41
6. CDP-DG(16:0/18:1(11Z)) + Glycerol 3-phosphate => Cytidine monophosphate + PGP(16:0/18:1(11Z)); catalysed by CDP-diacylglycerol--glycerol-3-phosphate 3-phosphatidyltransferase (Pgs1); EC 2.7.8.5
7. Water + PGP(16:0/18:1(11Z)) => PG(16:0/18:1(11Z)) + Phosphate; catalysed by Phosphatidylglycerophosphatase and protein-tyrosine phosphatase 1 (Ptpmt1)
8. CDP-DG(18:1(9Z)/18:1(11Z)) + PG(16:0/18:1(11Z)) => Cytidine monophosphate + CL(16:0/18:1(11Z)/18:1(9Z)/18:1(11Z)); catalysed by Cardiolipin synthase (CMP-forming) (Crls1)

Linked pathways
Glycolysis via Dihydroxyacetone phosphate

References
PMID 15057822, PMID 22673903, PMID 15489334, PMID 15632090